Aminoacyl-tRNA biosynthesis in an organism or community that the file does not name
Subsystem of v7_tac125_gg_growth_bounds (mdziurzynski/tac125_to_pytfa), a genome-scale metabolic model of an organism or community that the file does not name. It holds 20 reactions and 20 genes.
The model file names no subsystems; reactions are grouped by the subsystem or pathway that their identifiers have in BiGG, VMH, KEGG or MetaCyc, so a group may be only a fragment of its pathway.

reaction | equation | compartment | EC | gene rule | PMID
Alanyl-tRNA synthetase | L-Alanine + ATP + tRNA(Ala) + H+ → L-Alanyl-tRNA + PPi + AMP | cytosol | 6.1.1.7 | PSHA_RS02600 | -
L-Arginine:tRNA(Arg) ligase (AMP-forming) | H+ + L-Arginine + ATP + tRNA(Arg) → L-Arginyl-tRNA + PPi + AMP | cytosol | 6.1.1.19 | PSHA_RS03210 | -
Asparagynil-tRNA synthetase | H+ + L-Asparagine + ATP + tRNA(Asn) → Asn-tRNA(Asn) + PPi + AMP | cytosol | 6.1.1.22 | PSHA_RS07925 | -
L-Aspartate:tRNAAsp ligase (AMP-forming) | ATP + L-Aspartate + tRNA(Asp) → PPi + AMP + Asp-tRNA(Asn) | cytosol | 6.1.1.23 | PSHA_RS07925 | -
L-Aspartate:tRNA(Asp) ligase (AMP-forming) | H+ + L-Aspartate + ATP + tRNA(Asp) → L-Aspartyl-tRNA(Asp) + PPi + AMP | cytosol | 6.1.1.12, 6.1.1.23 | PSHA_RS10225 | -
L-Cysteine:tRNA(Cys) ligase (AMP-forming) | H+ + L-Cysteine + ATP + tRNA(Cys) → L-Cysteinyl-tRNA(Cys) + PPi + AMP | cytosol | 6.1.1.16 | PSHA_RS10225 | -
L-Glutamine:tRNA(Gln) ligase (AMP-forming) | H+ + L-Glutamine + ATP + tRNA(Gln) → Gln-tRNA(Gln) + PPi + AMP | cytosol | 6.1.1.18 | PSHA_RS08050 | -
Glycine:tRNA(Gly) ligase (AMP-forming) | H+ + Glycine + ATP + tRNA(Gly) → Glycyl-tRNA(Gly) + PPi + AMP | cytosol | 6.1.1.14 | PSHA_RS00025 and PSHA_RS00030 | -
Alanyl-tRNA synthetase | H+ + L-Histidine + ATP + tRNA(His) → L-Histidyl-tRNA(His) + PPi + AMP | cytosol | 6.1.1.21 | PSHA_RS15525 | -
L-Isoleucine:tRNA(Ile) ligase (AMP-forming) | H+ + L-Isoleucine + ATP + tRNA(Ile) → L-Isoleucyl-tRNA(Ile) + PPi + AMP | cytosol | 6.1.1.5 | PSHA_RS04480 | -
L-Leucine:tRNA(Leu) ligase (AMP-forming) | H+ + L-Leucine + ATP + tRNA(Leu) → L-Leucyl-tRNA + PPi + AMP | cytosol | 6.1.1.4 | PSHA_RS05040 | -
L-Lysine:cpd11917 ligase (AMP-forming) | L-Lysine + ATP + tRNA(Lys) → L-Lysyl-tRNA + PPi + AMP | cytosol | 6.1.1.6 | PSHA_RS02510 | -
L-Methionine:cpd11918 ligase (AMP-forming) | H+ + L-Methionine + ATP + tRNA(Met) → L-Methionyl-tRNA + PPi + AMP | cytosol | 6.1.1.10 | PSHA_RS06485 | -
L-Phenylalanine:tRNA(Ala) ligase (AMP-forming) | H+ + L-Phenylalanine + ATP + tRNA(Phe) → L-Phenylalanyl-tRNA(Phe) + PPi + AMP | cytosol | 6.1.1.20 | PSHA_RS09380 and PSHA_RS09375 | -
L-Proline:tRNA(Pro) ligase (AMP-forming) | H+ + L-Proline + ATP + tRNA(Pro) → L-Prolyl-tRNA(Pro) + PPi + AMP | cytosol | 6.1.1.15 | PSHA_RS07960 | -
L-Serine:tRNA(Ser) ligase (AMP-forming) | L-Serine + ATP + tRNA(Ser) → L-Seryl-tRNA(Ser) + PPi + AMP | cytosol | 6.1.1.11 | PSHA_RS08395 | -
L-Threonine:tRNA(Thr) ligase (AMP-forming) | L-Threonine + ATP + tRNA(Thr) → L-Threonyl-tRNA(Thr) + PPi + AMP | cytosol | 6.1.1.3 | PSHA_RS06865 | -
L-Tryptophan -tRNA(Trp) ligase (AMP-forming) | H+ + L-Tryptophan + ATP + tRNA(Trp) → L-Tryptophanyl-tRNA(Trp) + PPi + AMP | cytosol | 6.1.1.2 | PSHA_RS13320 | -
L-Tyrosine:tRNA(Tyr) ligase (AMP-forming) | H+ + L-Tyrosine + ATP + tRNA(Tyr) → L-Tyrosyl-tRNA(Tyr) + PPi + AMP | cytosol | 6.1.1.1 | PSHA_RS11885 | -
L-Valine:tRNAVal ligase (AMP-forming) | H+ + L-Valine + ATP + tRNA(Val) → L-Valyl-tRNA(Val) + PPi + AMP | cytosol | 6.1.1.9 | PSHA_RS11950 | -

Genes: PSHA_RS02600, PSHA_RS03210, PSHA_RS07925, PSHA_RS10225, PSHA_RS08050, PSHA_RS00025, PSHA_RS00030, PSHA_RS15525, PSHA_RS04480, PSHA_RS05040, PSHA_RS02510, PSHA_RS06485, PSHA_RS09380, PSHA_RS09375, PSHA_RS07960, PSHA_RS08395, PSHA_RS06865, PSHA_RS13320, PSHA_RS11885, PSHA_RS11950